One subsystem of all_models_refined (auz107/DS_Lab), a genome-scale metabolic model of Escherichia coli: 307 reactions and 232 genes (part 2 of 2).

- H+ [periplasm] + L-Histidine [periplasm] <-> H+ [cytosol] + L-Histidine [cytosol]. L-histidine reversible transport via proton symport (periplasm), encoded by aroP [b0112].
- H+ [periplasm] + L-Homoserine [cytosol] -> H+ [cytosol] + L-Homoserine [periplasm]. L-homoserineserine efflux via proton symport, encoded by (rhtA [b0813]) or (rhtB [b3824]).
- 3-(3-hydroxy-phenyl)propionate [periplasm] + H+ [periplasm] <-> 3-(3-hydroxy-phenyl)propionate [cytosol] + H+ [cytosol]. _3-(3-hydroxyphenyl)propionate transport via proton symport, reversible (periplasm), encoded by mhpT [b0353].
- Hypoxanthine [periplasm] <-> Hypoxanthine [cytosol]. Hypoxanthine transport (periplasm), no gene assigned.
- H+ [periplasm] + L-Idonate [periplasm] <-> H+ [cytosol] + L-Idonate [cytosol]. L-idonate transport via proton symport, reversible (periplasm) (EC 3.6.3), encoded by idnT [b4265].
- ATP [cytosol] + H2O [cytosol] + L-Isoleucine [periplasm] -> ADP [cytosol] + H+ [cytosol] + L-Isoleucine [cytosol] + Phosphate [cytosol]. L-isoleucine transport via ABC system (periplasm), encoded by (livG [b3455]) and (livF [b3454]) and (livH [b3457]) and (livJ [b3460]) and (livM [b3456]).
- H+ [periplasm] + L-Isoleucine [periplasm] <-> H+ [cytosol] + L-Isoleucine [cytosol]. L-isoleucine reversible transport via proton symport (periplasm), encoded by brnQ [b0401].
- myo-Inositol [periplasm] + Sodium [periplasm] -> myo-Inositol [cytosol] + Sodium [cytosol]. Na+/myo-inositol symporter (periplasm), encoded by yidK [b3679].
- H+ [periplasm] + Inosine [periplasm] -> H+ [cytosol] + Inosine [cytosol]. inosine transport in via proton symport (periplasm), encoded by nupG [b2964].
- H+ [periplasm] + Inosine [periplasm] <-> H+ [cytosol] + Inosine [cytosol]. inosine transport in via proton symport, reversible (periplasm), encoded by xapB [b2406].
- ATP [cytosol] + H2O [cytosol] + Isethionic acid [periplasm] -> ADP [cytosol] + H+ [cytosol] + Isethionic acid [cytosol] + Phosphate [cytosol]. isethionate transport via ABC system (periplasm), encoded by (tauC [b0367]) and (tauA [b0365]) and (tauB [b0366]) or (ssuB [b0933]) and (ssuC [b0934]) and (ssuA [b0936]).
- ATP [cytosol] + H2O [cytosol] + KDO(2)-lipid IV(A) [cytosol] -> ADP [cytosol] + H+ [cytosol] + KDO(2)-lipid IV(A) [periplasm] + Phosphate [cytosol]. KDO(2)-lipid IV A transport via ABC system (periplasm), encoded by msbA [b0914].
- ATP [cytosol] + H2O [cytosol] + L-Leucine [periplasm] -> ADP [cytosol] + H+ [cytosol] + L-Leucine [cytosol] + Phosphate [cytosol]. L-leucine transport via ABC system (periplasm), encoded by (livG [b3455]) and (livF [b3454]) and (livH [b3457]) and (livK [b3458]) and (livM [b3456]) or (livG [b3455]) and (livF [b3454]) and (livH [b3457]) and (livJ [b3460]) and (livM [b3456]).
- H+ [periplasm] + L-Leucine [periplasm] <-> H+ [cytosol] + L-Leucine [cytosol]. L-leucine reversible transport via proton symport (periplasm), encoded by brnQ [b0401].
- H+ [periplasm] + L-Lyxose [periplasm] -> H+ [cytosol] + L-Lyxose [cytosol]. L-Lyxose transport via proton symport (periplasm), encoded by rhaT [b3907].
- H+ [periplasm] + L-Lactate [periplasm] <-> H+ [cytosol] + L-Lactate [cytosol]. L-lactate reversible transport via proton symport (periplasm), encoded by (lldP [b3603]) or (glcA [b2975]).
- 2 H+ [periplasm] + D-Malate [periplasm] -> 2 H+ [cytosol] + D-Malate [cytosol]. D-Malate transport via proton symport (2 H) (periplasm), encoded by dctA [b3528].
- ATP [cytosol] + H2O [cytosol] + Maltohexaose [periplasm] -> ADP [cytosol] + H+ [cytosol] + Maltohexaose [cytosol] + Phosphate [cytosol]. maltohexaose transport via ABC system (periplasm), encoded by (malK [b4035]) and (malG [b4032]) and (malF [b4033]) and (malE [b4034]).
- ATP [cytosol] + H2O [cytosol] + Maltopentaose [periplasm] -> ADP [cytosol] + H+ [cytosol] + Maltopentaose [cytosol] + Phosphate [cytosol]. maltopentaose transport via ABC system (periplasm), encoded by (malG [b4032]) and (malK [b4035]) and (malF [b4033]) and (malE [b4034]).
- ATP [cytosol] + H2O [cytosol] + Maltotriose [periplasm] -> ADP [cytosol] + H+ [cytosol] + Maltotriose [cytosol] + Phosphate [cytosol]. Maltotriose transport via ABC system (periplasm) (EC 3.6.3), encoded by (malG [b4032]) and (malK [b4035]) and (malF [b4033]) and (malE [b4034]).
- ATP [cytosol] + H2O [cytosol] + Maltotetraose [periplasm] -> ADP [cytosol] + H+ [cytosol] + Maltotetraose [cytosol] + Phosphate [cytosol]. maltotetraose transport via ABC system (periplasm) (EC 3.6.3), encoded by (malK [b4035]) and (malG [b4032]) and (malF [b4033]) and (malE [b4034]).
- ATP [cytosol] + H2O [cytosol] + Maltose [periplasm] -> ADP [cytosol] + H+ [cytosol] + Maltose [cytosol] + Phosphate [cytosol]. maltose transport via ABC system (periplasm) (EC 3.6.3.19), encoded by (malG [b4032]) and (malK [b4035]) and (malF [b4033]) and (malE [b4034]).
- Maltose [periplasm] + Phosphoenolpyruvate [cytosol] -> Maltose 6'-phosphate [cytosol] + Pyruvate [cytosol]. maltose transport via PEP:Pyr PTS (periplasm), encoded by (ptsH [b2415]) and (malX [b1621]) and (crr [b2417]) and (ptsI [b2416]).
- 2 H+ [periplasm] + L-Malate [periplasm] -> 2 H+ [cytosol] + L-Malate [cytosol]. Malate transport via proton symport (2 H) (periplasm), encoded by dctA [b3528].
- 3 H+ [periplasm] + L-Malate [periplasm] -> 3 H+ [cytosol] + L-Malate [cytosol]. Malate transport via proton symport (3 H) (periplasm), encoded by (dcuA [b4138]) or (dcuB [b4123]).
- D-Mannose 6-phosphate [periplasm] + 2 Phosphate [cytosol] -> D-Mannose 6-phosphate [cytosol] + 2 Phosphate [periplasm]. Mannose-6-phosphate transport via phosphate antiport (periplasm), encoded by uhpT [b3666].
- 2(alpha-D-Mannosyl)-D-glycerate [periplasm] + Phosphoenolpyruvate [cytosol] -> 2(alpha-D-Mannosyl-6-phosphate)-D-glycerate [cytosol] + Pyruvate [cytosol]. _2-O-alpha-mannosyl-D-glycerate transport via PEP:Pyr PTS (periplasm), encoded by (ptsH [b2415]) and (ptsI [b2416]) and (mngA [b0731]).
- D-Mannose [periplasm] + Phosphoenolpyruvate [cytosol] -> D-Mannose 6-phosphate [cytosol] + Pyruvate [cytosol]. D-mannose transport via PEP:Pyr PTS (periplasm), encoded by (ptsH [b2415]) and (ptsI [b2416]) and (manY [b1818]) and (manX [b1817]) and (manZ [b1819]).
- ATP [cytosol] + H2O [cytosol] + D-Methionine [periplasm] -> ADP [cytosol] + H+ [cytosol] + D-Methionine [cytosol] + Phosphate [cytosol]. D-methionine transport via ABC system (periplasm), encoded by (metQ [b0197]) and (metN [b0199]) and (metI [b0198]).
- ATP [cytosol] + H2O [cytosol] + L-Methionine Sulfoxide [periplasm] -> ADP [cytosol] + H+ [cytosol] + L-Methionine Sulfoxide [cytosol] + Phosphate [cytosol]. L-methionine S-oxide transport via ABC system (periplasm), no gene assigned.
- ATP [cytosol] + H2O [cytosol] + L-methionine-R-sulfoxide [periplasm] -> ADP [cytosol] + H+ [cytosol] + L-methionine-R-sulfoxide [cytosol] + Phosphate [cytosol]. L-methionine R-oxide transport via ABC system (periplasm), no gene assigned.
- ATP [cytosol] + H2O [cytosol] + L-Methionine [periplasm] -> ADP [cytosol] + H+ [cytosol] + L-Methionine [cytosol] + Phosphate [cytosol]. L-methionine transport via ABC system (periplasm), encoded by (metQ [b0197]) and (metN [b0199]) and (metI [b0198]).
- H+ [periplasm] + S-Methyl-L-methionine [periplasm] -> H+ [cytosol] + S-Methyl-L-methionine [cytosol]. S-methylmethionine permease (periplasm), encoded by mmuP [b0260].
- D-Mannitol [periplasm] + Phosphoenolpyruvate [cytosol] -> D-Mannitol 1-phosphate [cytosol] + Pyruvate [cytosol]. mannitol transport via PEP:Pyr PTS (periplasm), encoded by (ptsH [b2415]) and (ptsI [b2416]) and (mtlA [b3599]).
- H+ [periplasm] + Mn2+ [periplasm] -> H+ [cytosol] + Mn2+ [cytosol]. manganese (Mn+2) transport in via proton symport (periplasm), encoded by mntH [b2392].
- ATP [cytosol] + H2O [cytosol] + methanesulfonate [periplasm] -> ADP [cytosol] + H+ [cytosol] + methanesulfonate [cytosol] + Phosphate [cytosol]. methanesulfonate transport via ABC system (periplasm), encoded by (ssuB [b0933]) and (ssuC [b0934]) and (ssuA [b0936]).
- Nicotinate [periplasm] -> Nicotinate [cytosol]. Nicotinic acid uptake (periplasm), no gene assigned.
- NMN [periplasm] -> NMN [cytosol]. NMN permease (periplasm), encoded by pnuC [b0751].
- H2O [cytosol] + NMN [periplasm] -> H+ [cytosol] + Nicotinamide [cytosol] + alpha-D-Ribose 5-phosphate [cytosol]. NMN transport via NMN glycohydrolase (periplasm) (EC 3.2.2.14), no gene assigned.
- 2 H+ [periplasm] + Orotate [periplasm] -> 2 H+ [cytosol] + Orotate [cytosol]. Orotate transport via proton symport (2 H) (periplasm), encoded by dctA [b3528].
- ATP [cytosol] + H2O [cytosol] + 1,2-didodecanoyl-sn-glycerol 3-phosphate [cytosol] -> ADP [cytosol] + H+ [cytosol] + 1,2-didodecanoyl-sn-glycerol 3-phosphate [periplasm] + Phosphate [cytosol]. phosphatidate transport via ABC system (n-C12:0, periplasm), encoded by msbA [b0914].
- ATP [cytosol] + H2O [cytosol] + 1,2-ditetradecanoyl-sn-glycerol 3-phosphate [cytosol] -> ADP [cytosol] + H+ [cytosol] + 1,2-ditetradecanoyl-sn-glycerol 3-phosphate [periplasm] + Phosphate [cytosol]. phosphatidate transport via ABC system (n-C14:0, periplasm), encoded by msbA [b0914].
- ATP [cytosol] + H2O [cytosol] + 1,2-ditetradec-7-enoyl-sn-glycerol 3-phosphate [cytosol] -> ADP [cytosol] + H+ [cytosol] + 1,2-ditetradec-7-enoyl-sn-glycerol 3-phosphate [periplasm] + Phosphate [cytosol]. phosphatidate transport via ABC system (n-C14:1, periplasm), encoded by msbA [b0914].
- ATP [cytosol] + H2O [cytosol] + 1,2-dihexadecanoyl-sn-glycerol 3-phosphate [cytosol] -> ADP [cytosol] + H+ [cytosol] + 1,2-dihexadecanoyl-sn-glycerol 3-phosphate [periplasm] + Phosphate [cytosol]. phosphatidate transport via ABC system (n-C16:0, periplasm), encoded by msbA [b0914].
- ATP [cytosol] + H2O [cytosol] + 1,2-dihexadec-9-enoyl-sn-glycerol 3-phosphate [cytosol] -> ADP [cytosol] + H+ [cytosol] + 1,2-dihexadec-9-enoyl-sn-glycerol 3-phosphate [periplasm] + Phosphate [cytosol]. phosphatidate transport via ABC system (n-C16:1, periplasm), encoded by msbA [b0914].
- ATP [cytosol] + H2O [cytosol] + 1,2-dioctadecanoyl-sn-glycerol 3-phosphate [cytosol] -> ADP [cytosol] + H+ [cytosol] + 1,2-dioctadecanoyl-sn-glycerol 3-phosphate [periplasm] + Phosphate [cytosol]. phosphatidate transport via ABC system (n-C18:0, periplasm), encoded by msbA [b0914].
- ATP [cytosol] + H2O [cytosol] + 1,2-dioctadec-11-enoyl-sn-glycerol 3-phosphate [cytosol] -> ADP [cytosol] + H+ [cytosol] + 1,2-dioctadec-11-enoyl-sn-glycerol 3-phosphate [periplasm] + Phosphate [cytosol]. phosphatidate transport via ABC system (n-C18:1, periplasm), encoded by msbA [b0914].
- H+ [periplasm] + Phenylacetaldehyde [periplasm] <-> H+ [cytosol] + Phenylacetaldehyde [cytosol]. phenylacetaldehyde reversible transport via proton symport (periplasm), no gene assigned.
- ATP [cytosol] + H2O [cytosol] + phosphatidylethanolamine (didodecanoyl, n-C12:0) [cytosol] -> ADP [cytosol] + H+ [cytosol] + phosphatidylethanolamine (didodecanoyl, n-C12:0) [periplasm] + Phosphate [cytosol]. phosphatidylethanolamine transport via ABC system (n-C12:0, periplasm), encoded by msbA [b0914].
- ATP [cytosol] + H2O [cytosol] + phosphatidylethanolamine (ditetradecanoyl, n-C14:0) [cytosol] -> ADP [cytosol] + H+ [cytosol] + phosphatidylethanolamine (ditetradecanoyl, n-C14:0) [periplasm] + Phosphate [cytosol]. phosphatidylethanolamine transport via ABC system (n-C14:0, periplasm), encoded by msbA [b0914].
- ATP [cytosol] + H2O [cytosol] + phosphatidylethanolamine (ditetradec-7-enoyl, n-C14:1) [cytosol] -> ADP [cytosol] + H+ [cytosol] + phosphatidylethanolamine (ditetradec-7-enoyl, n-C14:1) [periplasm] + Phosphate [cytosol]. phosphatidylethanolamine transport via ABC system (n-C14:1, periplasm), encoded by msbA [b0914].
- ATP [cytosol] + H2O [cytosol] + phosphatidylethanolamine (dihexadecanoyl, n-C16:0) [cytosol] -> ADP [cytosol] + H+ [cytosol] + phosphatidylethanolamine (dihexadecanoyl, n-C16:0) [periplasm] + Phosphate [cytosol]. phosphatidylethanolamine transport via ABC system (n-C16:0, periplasm), encoded by msbA [b0914].
- ATP [cytosol] + H2O [cytosol] + phosphatidylethanolamine (dihexadec-9enoyl, n-C16:1) [cytosol] -> ADP [cytosol] + H+ [cytosol] + phosphatidylethanolamine (dihexadec-9enoyl, n-C16:1) [periplasm] + Phosphate [cytosol]. phosphatidylethanolamine transport via ABC system (n-C16:1, periplasm), encoded by msbA [b0914].
- ATP [cytosol] + H2O [cytosol] + phosphatidylethanolamine (dioctadecanoyl, n-C18:0) [cytosol] -> ADP [cytosol] + H+ [cytosol] + phosphatidylethanolamine (dioctadecanoyl, n-C18:0) [periplasm] + Phosphate [cytosol]. phosphatidylethanolamine transport via ABC system (n-C18:0, periplasm), encoded by msbA [b0914].
- ATP [cytosol] + H2O [cytosol] + phosphatidylethanolamine (dioctadec-11-enoyl, n-C18:1) [cytosol] -> ADP [cytosol] + H+ [cytosol] + phosphatidylethanolamine (dioctadec-11-enoyl, n-C18:1) [periplasm] + Phosphate [cytosol]. phosphatidylethanolamine transport via ABC system (n-C18:1, periplasm), encoded by msbA [b0914].
- ATP [cytosol] + H2O [cytosol] + Phosphatidylglycerol (didodecanoyl, n-C12:0) [cytosol] -> ADP [cytosol] + H+ [cytosol] + Phosphatidylglycerol (didodecanoyl, n-C12:0) [periplasm] + Phosphate [cytosol]. phosphatidylglycerol transport via ABC system (n-C12:0, periplasm), encoded by msbA [b0914].
- ATP [cytosol] + H2O [cytosol] + Phosphatidylglycerol (ditetradecanoyl, n-C14:0) [cytosol] -> ADP [cytosol] + H+ [cytosol] + Phosphatidylglycerol (ditetradecanoyl, n-C14:0) [periplasm] + Phosphate [cytosol]. phosphatidylglycerol transport via ABC system (n-C14:0, periplasm), encoded by msbA [b0914].
- ATP [cytosol] + H2O [cytosol] + Phosphatidylglycerol (ditetradec-7-enoyl, n-C14:1) [cytosol] -> ADP [cytosol] + H+ [cytosol] + Phosphatidylglycerol (ditetradec-7-enoyl, n-C14:1) [periplasm] + Phosphate [cytosol]. phosphatidylglycerol transport via ABC system (n-C14:1, periplasm), encoded by msbA [b0914].
- ATP [cytosol] + H2O [cytosol] + Phosphatidylglycerol (dihexadecanoyl, n-C16:0) [cytosol] -> ADP [cytosol] + H+ [cytosol] + Phosphatidylglycerol (dihexadecanoyl, n-C16:0) [periplasm] + Phosphate [cytosol]. phosphatidylglycerol transport via ABC system (n-C16:0, periplasm), encoded by msbA [b0914].
- ATP [cytosol] + H2O [cytosol] + Phosphatidylglycerol (dihexadec-9-enoyl, n-C16:1) [cytosol] -> ADP [cytosol] + H+ [cytosol] + Phosphatidylglycerol (dihexadec-9-enoyl, n-C16:1) [periplasm] + Phosphate [cytosol]. phosphatidylglycerol transport via ABC system (n-C16:1, periplasm), encoded by msbA [b0914].
- ATP [cytosol] + H2O [cytosol] + Phosphatidylglycerol (dioctadecanoyl, n-C18:0) [cytosol] -> ADP [cytosol] + H+ [cytosol] + Phosphatidylglycerol (dioctadecanoyl, n-C18:0) [periplasm] + Phosphate [cytosol]. phosphatidylglycerol transport via ABC system (n-C18:0, periplasm), encoded by msbA [b0914].
- ATP [cytosol] + H2O [cytosol] + Phosphatidylglycerol (dioctadec-11-enoyl, n-C18:1) [cytosol] -> ADP [cytosol] + H+ [cytosol] + Phosphatidylglycerol (dioctadec-11-enoyl, n-C18:1) [periplasm] + Phosphate [cytosol]. phosphatidylglycerol transport via ABC system (n-C18:1, periplasm), encoded by msbA [b0914].
- ATP [cytosol] + H2O [cytosol] + Phosphatidylglycerophosphate (didodecanoyl, n-C12:0) [cytosol] -> ADP [cytosol] + H+ [cytosol] + Phosphatidylglycerophosphate (didodecanoyl, n-C12:0) [periplasm] + Phosphate [cytosol]. phosphatidylglycerophosphate transport via ABC system (n-C12:0, periplasm), encoded by msbA [b0914].
- ATP [cytosol] + H2O [cytosol] + Phosphatidylglycerophosphate (ditetradecanoyl, n-C14:0) [cytosol] -> ADP [cytosol] + H+ [cytosol] + Phosphatidylglycerophosphate (ditetradecanoyl, n-C14:0) [periplasm] + Phosphate [cytosol]. phosphatidylglycerophosphate transport via ABC system (n-C14:0, periplasm), encoded by msbA [b0914].
- ATP [cytosol] + H2O [cytosol] + Phosphatidylglycerophosphate (ditetradec-7-enoyl, n-C14:1) [cytosol] -> ADP [cytosol] + H+ [cytosol] + Phosphatidylglycerophosphate (ditetradec-7-enoyl, n-C14:1) [periplasm] + Phosphate [cytosol]. phosphatidylglycerophosphate transport via ABC system (n-C14:1, periplasm), encoded by msbA [b0914].
- ATP [cytosol] + H2O [cytosol] + Phosphatidylglycerophosphate (dihexadecanoyl, n-C16:0) [cytosol] -> ADP [cytosol] + H+ [cytosol] + Phosphatidylglycerophosphate (dihexadecanoyl, n-C16:0) [periplasm] + Phosphate [cytosol]. phosphatidylglycerophosphate transport via ABC system (n-C16:0, periplasm), encoded by msbA [b0914].
- ATP [cytosol] + H2O [cytosol] + Phosphatidylglycerophosphate (dihexadec-9-enoyl, n-C16:1) [cytosol] -> ADP [cytosol] + H+ [cytosol] + Phosphatidylglycerophosphate (dihexadec-9-enoyl, n-C16:1) [periplasm] + Phosphate [cytosol]. phosphatidylglycerophosphate transport via ABC system (n-C16:1, periplasm), encoded by msbA [b0914].
- ATP [cytosol] + H2O [cytosol] + Phosphatidylglycerophosphate (dioctadecanoyl, n-C18:0) [cytosol] -> ADP [cytosol] + H+ [cytosol] + Phosphatidylglycerophosphate (dioctadecanoyl, n-C18:0) [periplasm] + Phosphate [cytosol]. phosphatidylglycerophosphate transport via ABC system (n-C18:0, periplasm), encoded by msbA [b0914].
- ATP [cytosol] + H2O [cytosol] + Phosphatidylglycerophosphate (dioctadec-11-enoyl, n-C18:1) [cytosol] -> ADP [cytosol] + H+ [cytosol] + Phosphatidylglycerophosphate (dioctadec-11-enoyl, n-C18:1) [periplasm] + Phosphate [cytosol]. phosphatidylglycerophosphate transport via ABC system (n-C18:1, periplasm), encoded by msbA [b0914].
- ATP [cytosol] + H2O [cytosol] + Protoheme [cytosol] -> ADP [cytosol] + H+ [cytosol] + Protoheme [periplasm] + Phosphate [cytosol]. protoheme transport via ABC system (periplasm) (EC 3.6.3.41), encoded by (ccmA [b2201]) and (ccmC [b2199]) and (ccmB [b2200]).
- H+ [periplasm] + L-Phenylalanine [periplasm] <-> H+ [cytosol] + L-Phenylalanine [cytosol]. L-phenylalanine reversible transport via proton symport (periplasm), encoded by (aroP [b0112]) or (pheP [b0576]).
- Sodium [periplasm] + (R)-Pantothenate [periplasm] -> Sodium [cytosol] + (R)-Pantothenate [cytosol]. Pantothenate sodium symporter (periplasm), encoded by panF [b3258].
- Propanal [cytosol] <-> Propanal [periplasm]. propanal transport via channel (periplasm), no gene assigned.
- Sodium [periplasm] + Propionate (n-C3:0) [periplasm] -> Sodium [cytosol] + Propionate (n-C3:0) [cytosol]. Na+/Propionate symporter (periplasm), encoded by putP [b1015].
- H+ [periplasm] + Phenylpropanoate [periplasm] <-> H+ [cytosol] + Phenylpropanoate [cytosol]. _3-phenylpropionate transport via proton symport, reversible (periplasm), encoded by hcaT [b2536].
- ATP [cytosol] + H2O [cytosol] + L-Prolinylglycine [periplasm] -> ADP [cytosol] + H+ [cytosol] + Phosphate [cytosol] + L-Prolinylglycine [cytosol]. L-Prolinylglycine (Pro-Gly) transport via ABC system (periplasm), encoded by (dppB [b3543]) and (dppF [b3540]) and (dppD [b3541]) and (dppC [b3542]) and (dppA [b3544]).
- ATP [cytosol] + H2O [cytosol] + L-Proline [periplasm] -> ADP [cytosol] + H+ [cytosol] + Phosphate [cytosol] + L-Proline [cytosol]. L-proline transport via ABC system (periplasm), encoded by (proX [b2679]) and (proV [b2677]) and (proW [b2678]).
- H+ [periplasm] + L-Proline [periplasm] <-> H+ [cytosol] + L-Proline [cytosol]. L-proline reversible transport via proton symport (periplasm), encoded by proP [b4111].
- Sodium [periplasm] + L-Proline [periplasm] -> Sodium [cytosol] + L-Proline [cytosol]. Na+/Proline-L symporter (periplasm), encoded by putP [b1015].
- H+ [periplasm] + psicoselysine [periplasm] -> H+ [cytosol] + psicoselysine [cytosol]. psicoselysine transport via proton symport (periplasm), encoded by frlA [b3370].
- ATP [cytosol] + H2O [cytosol] + Putrescine [periplasm] -> ADP [cytosol] + H+ [cytosol] + Phosphate [cytosol] + Putrescine [cytosol]. putrescine transport via ABC system (periplasm) (EC 3.6.3.31), encoded by (potD [b1123]) and (potC [b1124]) and (potB [b1125]) and (potA [b1126]) or (ydcV [b1443]) and (ydcU [b1442]) and (ydcS [b1440]) and (ydcT [b1441]) or (potI [b0857]) and (potG [b0855]) and (potH [b0856]) and (potF [b0854]).
- Ornithine [cytosol] + Putrescine [periplasm] <-> Ornithine [periplasm] + Putrescine [cytosol]. putrescine/ornithine antiporter (periplasm), encoded by potE [b0692].
- L-Arginine [periplasm] + Ornithine [cytosol] <-> L-Arginine [cytosol] + Ornithine [periplasm]. arginine/ornithine antiporter (periplasm), encoded by ydgI [b1605].
- Agmatine [cytosol] + L-Arginine [periplasm] <-> Agmatine [periplasm] + L-Arginine [cytosol]. Arginine/agmatine antiport (periplasm), encoded by adiC [b4115].
- L-Arginine [cytosol] + H+ [periplasm] -> L-Arginine [periplasm] + H+ [cytosol]. L-arginine transport out via proton antiport (cytoplasm to periplasm), encoded by argO [b2923].
- L-Arginine [periplasm] + ATP [cytosol] + H2O [cytosol] -> ADP [cytosol] + L-Arginine [cytosol] + H+ [cytosol] + Phosphate [cytosol]. L-arginine transport via ABC system (periplasm) (EC 3.6.3.21), encoded by (artJ [b0860]) and (artM [b0861]) and (artI [b0863]) and (artP [b0864]) and (artQ [b0862]) or (argT [b2310]) and (hisQ [b2308]) and (hisM [b2307]) and (hisP [b2306]).
- ATP [cytosol] + H2O [cytosol] + Ornithine [periplasm] -> ADP [cytosol] + H+ [cytosol] + Ornithine [cytosol] + Phosphate [cytosol]. ornithine transport via ABC system (periplasm) (EC 3.6.3.21), encoded by (argT [b2310]) and (hisQ [b2308]) and (hisM [b2307]) and (hisP [b2306]).
- H+ [periplasm] + Putrescine [periplasm] -> H+ [cytosol] + Putrescine [cytosol]. putrescine transport in via proton symport, encoded by (potE [b0692]) or (puuP [b1296]).
- ATP [cytosol] + H2O [cytosol] + D-Ribose [periplasm] -> ADP [cytosol] + H+ [cytosol] + Phosphate [cytosol] + D-Ribose [cytosol]. D-ribose transport via ABC system (periplasm) (EC 3.6.3.17), encoded by (yjfF [b4231]) and (ytfR [b4485]) and (ytfQ [b4227]) and (ytfT [b4230]) or (alsA [b4087]) and (alsC [b4086]) and (alsB [b4088]) or (rbsC [b3750]) and (rbsA [b3749]) and (rbsD [b3748]) and (rbsB [b3751]).
- H+ [periplasm] + L-Rhamnose [periplasm] -> H+ [cytosol] + L-Rhamnose [cytosol]. L-rhamnose transport via proton symport (periplasm), encoded by rhaT [b3907].
- Phosphoenolpyruvate [cytosol] + D-Sorbitol [periplasm] -> Pyruvate [cytosol] + D-Sorbitol 6-phosphate [cytosol]. D-sorbitol transport via PEP:Pyr PTS (periplasm), encoded by (ptsH [b2415]) and (srlE [b2703]) and (srlA [b2702]) and (ptsI [b2416]) and (srlB [b2704]).
- H+ [periplasm] + L-Serine [periplasm] <-> H+ [cytosol] + L-Serine [cytosol]. L-serine reversible transport via proton symport (periplasm), encoded by (sdaC [b2796]) or (tdcC [b3116]).
- Sodium [periplasm] + L-Serine [periplasm] -> Sodium [cytosol] + L-Serine [cytosol]. L-serine via sodium symport (periplasm), encoded by sstT [b3089].
- H+ [periplasm] + Shikimate [periplasm] -> H+ [cytosol] + Shikimate [cytosol]. shikimate transport in via proton symport (periplasm), encoded by shiA [b1981].
- ATP [cytosol] + H2O [cytosol] + Spermidine [periplasm] -> ADP [cytosol] + H+ [cytosol] + Phosphate [cytosol] + Spermidine [cytosol]. spermidine transport via ABC system (periplasm) (EC 3.6.3.31), encoded by (ydcU [b1442]) and (ydcV [b1443]) and (ydcS [b1440]) and (ydcT [b1441]) or (potD [b1123]) and (potC [b1124]) and (potB [b1125]) and (potA [b1126]).
- Phosphoenolpyruvate [cytosol] + Sucrose [periplasm] -> Pyruvate [cytosol] + Sucrose 6-phosphate [cytosol]. sucrose transport via PEP:Pyr  (periplasm), encoded by (ptsH [b2415]) and (murP [b2429]) and (crr [b2417]) and (ptsI [b2416]).
- ATP [cytosol] + H2O [cytosol] + sulfoacetate [periplasm] -> ADP [cytosol] + H+ [cytosol] + Phosphate [cytosol] + sulfoacetate [cytosol]. sulfoacetate transport via ABC system (periplasm), encoded by (ssuB [b0933]) and (ssuA [b0936]) and (ssuC [b0934]).
- ATP [cytosol] + H2O [cytosol] + Taurine [periplasm] -> ADP [cytosol] + H+ [cytosol] + Phosphate [cytosol] + Taurine [cytosol]. taurine transport via ABC system (periplasm) (EC 3.6.3.36), encoded by (tauC [b0367]) and (tauA [b0365]) and (tauB [b0366]).
- protein disulfide isomerase II (oxidized) [periplasm] + fused thiol:disulfide interchange protein (reduced) [cytosol] -> protein disulfide isomerase II (reduced) [periplasm] + fused thiol:disulfide interchange protein (oxidized) [cytosol]. thiol:disulfide reductase (DsbC), encoded by (dsbC [b2893]) and (dsbD [b4136]).
- fused thiol:disulfide interchange protein (reduced) [cytosol] + periplasmic disulfide isomerase/thiol-disulphide oxidase (oxidized) [periplasm] -> fused thiol:disulfide interchange protein (oxidized) [cytosol] + periplasmic disulfide isomerase/thiol-disulphide oxidase (reduced) [periplasm]. thiol:disulfide reductase (DsbG), encoded by (dsbD [b4136]) and (dsbG [b0604]).
- H+ [periplasm] + Thymidine [periplasm] -> H+ [cytosol] + Thymidine [cytosol]. thymidine transport in via proton symport (periplasm), encoded by (nupG [b2964]) or (nupC [b2393]).
- H+ [periplasm] + Thymidine [periplasm] <-> H+ [cytosol] + Thymidine [cytosol]. thymidine transport in via proton symport, reversible (periplasm), encoded by xapB [b2406].
- ATP [cytosol] + H2O [cytosol] + Thiamin [periplasm] -> ADP [cytosol] + H+ [cytosol] + Phosphate [cytosol] + Thiamin [cytosol]. thiamine transport via ABC system (periplasm), encoded by (thiQ [b0066]) and (thiP [b0067]) and (thiB [b0068]).
- H+ [periplasm] + Thymine [cytosol] -> H+ [cytosol] + Thymine [periplasm]. thymine transport out via proton antiport (periplasm), no gene assigned.
- Phosphoenolpyruvate [cytosol] + Trehalose [periplasm] -> Pyruvate [cytosol] + alpha,alpha'-Trehalose 6-phosphate [cytosol]. trehalose transport via PEP:Pyr PTS (periplasm) (EC 2.7.1.69), encoded by (ptsH [b2415]) and (crr [b2417]) and (ptsI [b2416]) and (treB [b4240]).
- H+ [periplasm] + L-Tryptophan [periplasm] <-> H+ [cytosol] + L-Tryptophan [cytosol]. L-tryptophan reversible transport via proton symport (periplasm), encoded by (aroP [b0112]) or (tnaB [b3709]) or (mtr [b3161]).
- H+ [periplasm] + L-Tyrosine [periplasm] <-> H+ [cytosol] + L-Tyrosine [cytosol]. L-tyrosine reversible transport via proton symport (periplasm), encoded by (tyrP [b1907]) or (pheP [b0576]) or (aroP [b0112]).
- H+ [periplasm] + Uracil [periplasm] -> H+ [cytosol] + Uracil [cytosol]. uracil transport in via proton symport (periplasm), encoded by uraA [b2497].
- H+ [periplasm] + Uracil [periplasm] <-> H+ [cytosol] + Uracil [cytosol]. uracil transport in via proton symport, reversible (periplasm), encoded by rutG [b1006].
- Urea [periplasm] <-> Urea [cytosol]. Urea transport via facilitate diffusion (periplasm), encoded by glpF [b3927].
- H+ [periplasm] + Uridine [periplasm] -> H+ [cytosol] + Uridine [cytosol]. uridine transport in via proton symport (periplasm), encoded by (nupG [b2964]) or (nupC [b2393]).
- H+ [periplasm] + Uridine [periplasm] <-> H+ [cytosol] + Uridine [cytosol]. uridine transport in via proton symport, reversible (periplasm), encoded by xapB [b2406].
- ATP [cytosol] + H2O [cytosol] + L-Valine [periplasm] -> ADP [cytosol] + H+ [cytosol] + Phosphate [cytosol] + L-Valine [cytosol]. L-valine transport via ABC system (periplasm), encoded by (livG [b3455]) and (livF [b3454]) and (livJ [b3460]) and (livH [b3457]) and (livM [b3456]).
- H+ [periplasm] + L-Valine [periplasm] <-> H+ [cytosol] + L-Valine [cytosol]. L-valine reversible transport via proton symport (periplasm), encoded by brnQ [b0401].
- H+ [periplasm] + Xanthine [periplasm] -> H+ [cytosol] + Xanthine [cytosol]. xanthine transport in via proton symport (periplasm), encoded by xanP [b3654].
- Xanthine [periplasm] <-> Xanthine [cytosol]. xanthine reversible transport (periplasm), no gene assigned.
- H+ [periplasm] + Xanthosine [periplasm] <-> H+ [cytosol] + Xanthosine [cytosol]. Xanthosine transport via proton symport (periplasm), encoded by xapB [b2406].
- H+ [periplasm] + L-Xylulose [periplasm] -> H+ [cytosol] + L-Xylulose [cytosol]. L-xylulose transport in via proton symport (periplasm), encoded by (yiaM [b3577]) and (yiaO [b3579]) and (yiaN [b3578]).
- ATP [cytosol] + H2O [cytosol] + D-Xylose [periplasm] -> ADP [cytosol] + H+ [cytosol] + Phosphate [cytosol] + D-Xylose [cytosol]. D-xylose transport via ABC system (periplasm), encoded by (xylH [b3568]) and (xylF [b3566]) and (xylG [b3567]).
- H+ [periplasm] + D-Xylose [periplasm] -> H+ [cytosol] + D-Xylose [cytosol]. D-xylose transport in via proton symport (periplasm), encoded by xylE [b4031].
- L-Arabinose [periplasm] + ATP [cytosol] + H2O [cytosol] -> ADP [cytosol] + L-Arabinose [cytosol] + H+ [cytosol] + Phosphate [cytosol]. L-arabinose transport via ABC system (periplasm) (EC 3.6.3.17), encoded by (araG [b1900]) and (araH [b4460]) and (araF [b1901]).
- L-Arabinose [periplasm] + H+ [periplasm] <-> L-Arabinose [cytosol] + H+ [cytosol]. L-arabinose transport via proton symport (periplasm), encoded by araE [b2841].
- L-Arabinose [cytosol] + H+ [periplasm] -> L-Arabinose [periplasm] + H+ [cytosol]. L-arabinose transport via proton antiport (periplasm), encoded by ydeA [b1528].
- 1,5-Diaminopentane [cytosol] + H+ [periplasm] + L-Lysine [periplasm] -> 1,5-Diaminopentane [periplasm] + H+ [cytosol] + L-Lysine [cytosol]. Lysine/Cadaverine antiporter (periplasm), encoded by cadB [b4132].
- H+ [periplasm] + L-Lysine [cytosol] -> H+ [cytosol] + L-Lysine [periplasm]. L-lysine transport out via proton antiport (cytoplasm to periplasm), encoded by argO [b2923].
- ATP [cytosol] + H2O [cytosol] + L-Lysine [periplasm] -> ADP [cytosol] + H+ [cytosol] + L-Lysine [cytosol] + Phosphate [cytosol]. L-lysine transport via ABC system (periplasm) (EC 3.6.3.21), encoded by (argT [b2310]) and (hisM [b2307]) and (hisQ [b2308]) and (hisP [b2306]).
- H+ [periplasm] + L-Lysine [periplasm] -> H+ [cytosol] + L-Lysine [cytosol]. L-lysine transport in via proton symport (periplasm), encoded by lysP [b2156].
- ATP [cytosol] + D-Carnitine [periplasm] + H2O [cytosol] -> ADP [cytosol] + D-Carnitine [cytosol] + H+ [cytosol] + Phosphate [cytosol]. D-carnitine transport via ABC system (periplasm), encoded by (proV [b2677]) and (proX [b2679]) and (proW [b2678]).
- D-Carnitine [periplasm] + H+ [periplasm] <-> D-Carnitine [cytosol] + H+ [cytosol]. D-carnitine outward transport (H+ antiport), encoded by proP [b4111].
- D-Carnitine [cytosol] + L-Carnitine [periplasm] -> D-Carnitine [periplasm] + L-Carnitine [cytosol]. L-carnitine/D-carnitine antiporter (periplasm), encoded by caiT [b0040].
- ATP [cytosol] + L-Cysteine [cytosol] + H2O [cytosol] -> ADP [cytosol] + L-Cysteine [periplasm] + H+ [cytosol] + Phosphate [cytosol]. L-cysteine export via ABC system (cytoplasm to periplasm) (EC 3.6.3.21), encoded by (cydD [b0887]) and (cydC [b0886]).
- ATP [cytosol] + L-Cysteine [periplasm] + H2O [cytosol] -> ADP [cytosol] + L-Cysteine [cytosol] + H+ [cytosol] + Phosphate [cytosol]. L-cysteine uptake via ABC system (periplasm) (EC 3.6.3.21), no gene assigned.
- L-Cysteine [cytosol] -> L-Cysteine [periplasm]. L-cysteine export via facilitated transport, encoded by (eamB [b2578]) or (eamA [b1533]).
- Formate [periplasm] + H+ [periplasm] -> Formate [cytosol] + H+ [cytosol]. formate transport via proton symport (uptake only, periplasm), encoded by (focA [b0904]) or (focB [b2492]).
- Formate [cytosol] -> Formate [periplasm]. formate transport via diffusion (cytoplasm to periplasm), encoded by (focA [b0904]) or (focB [b2492]).
- ATP [cytosol] + Reduced glutathione [cytosol] + H2O [cytosol] -> ADP [cytosol] + Reduced glutathione [periplasm] + H+ [cytosol] + Phosphate [cytosol]. glutathione export via ABC system (cytoplasm to periplasm), encoded by (cydD [b0887]) and (cydC [b0886]).
- ATP [cytosol] + Reduced glutathione [periplasm] + H2O [cytosol] -> ADP [cytosol] + Reduced glutathione [cytosol] + H+ [cytosol] + Phosphate [cytosol]. Reduced glutathione via ABC system (periplasm), encoded by (gsiA [b0829]) and (gsiD [b0832]) and (gsiC [b0831]) and (gsiB [b0830]).
- H+ [cytosol] + Indole [cytosol] -> H+ [periplasm] + Indole [periplasm]. Indole transport via proton symport, irreversible (periplasm), encoded by acrE [b3265] and acrF [b3266].
- H+ [periplasm] + Indole [periplasm] <-> H+ [cytosol] + Indole [cytosol]. Indole transport via proton symport, reversible (periplasm), encoded by mtr [b3161].
- H+ [periplasm] + Lactose [cytosol] -> H+ [cytosol] + Lactose [periplasm]. Lactose transport via proton aniport (periplasm), encoded by (ydeA [b1528]) or (setA [b0070]) or (setB [b2170]).
- H+ [periplasm] + Lactose [periplasm] <-> H+ [cytosol] + Lactose [cytosol]. Lactose transport via proton symport (periplasm), encoded by lacY [b0343].
- H+ [periplasm] + Melibiose [periplasm] -> H+ [cytosol] + Melibiose [cytosol]. melibiose transport in via symport (periplasm), encoded by melB [b4120].
- H+ [periplasm] + Melibiose [cytosol] -> H+ [cytosol] + Melibiose [periplasm]. melibiose transport in via antiport (periplasm), encoded by ydeA [b1528].
- ATP [cytosol] + H2O [cytosol] + L-Threonine [periplasm] -> ADP [cytosol] + H+ [cytosol] + Phosphate [cytosol] + L-Threonine [cytosol]. L-threonine transport via ABC system (periplasm), encoded by (livG [b3455]) and (livF [b3454]) and (livH [b3457]) and (livJ [b3460]) and (livM [b3456]).
- H+ [periplasm] + L-Threonine [cytosol] -> H+ [cytosol] + L-Threonine [periplasm]. L-threonine efflux transport via proton antiport (periplasm), encoded by (rhtA [b0813]) or (rhtC [b3823]).
- H+ [periplasm] + L-Threonine [periplasm] <-> H+ [cytosol] + L-Threonine [cytosol]. L-threonine reversible transport via proton symport (periplasm), encoded by tdcC [b3116].
- Sodium [periplasm] + L-Threonine [periplasm] -> Sodium [cytosol] + L-Threonine [cytosol]. L-threonine  via sodium symport (periplasm), encoded by sstT [b3089].

Subsystem: Transport, Inner Membrane